One subsystem of BiGGr 562_50211, a genome-scale metabolic model of Escherichia coli (genome 562.50211): 14 reactions and 12 genes.
The model file names no subsystems; reactions are grouped by the subsystem or pathway that their identifiers have in BiGG, VMH, KEGG or MetaCyc, so a group may be only a fragment of its pathway.

1. HCO3 equilibration reaction
   CO2 + H2O <-> hydron + hydrogencarbonate  (cytosol)
   Genes: EGPMNBGA_02616 or EGPMNBGA_02350

2. Cyanate aminohydrolase, EC 4.2.1.104
   cyanate + 3 hydron + hydrogencarbonate -> 2 CO2 + ammonium  (cytosol)
   Genes: EGPMNBGA_02349

3. Ureidoglycolate hydrolase, EC 3.5.1.116, 3.5.3.19
   H2O + 2 hydron + (-)-ureidoglycolate -> CO2 + glyoxylate + 2 ammonium  (cytosol)
   Genes: EGPMNBGA_02193

4. Carbamate kinase, EC 2.7.2.2
   ATP(4-) + CO2 + ammonium <-> ADP(3-) + carbamoyl phosphate(2-) + 2 hydron  (cytosol)
   Genes: EGPMNBGA_02178

5. NADH:flavorubredoxin oxidoreductase, EC 1.7.1.14
   hydron + NADH(2-) + 2 nitric oxide -> H2O + dinitrogen oxide + NAD(1-)  (cytosol)
   Genes: EGPMNBGA_04759 and EGPMNBGA_04760

6. Allantoate amidinohydrolase
   allantoate + H2O + 2 hydron -> CO2 + ammonium + (S)-2-ureidoglycine zwitterion  (cytosol)
   Genes: EGPMNBGA_02183

7. ureidoglycine aminohydrolase
   H2O + (S)-2-ureidoglycine zwitterion -> ammonium + (-)-ureidoglycolate  (cytosol)
   Genes: EGPMNBGA_02184

8. allantoinase, EC 3.5.2.5
   1-(5-hydroxy-2-oxo-2,3-dihydroimidazol-4-yl)urea + H2O -> allantoate + hydron  (cytosol)
   Genes: EGPMNBGA_02187

9. nitric oxide dioxygenase, EC 1.14.12.17
   NADPH(4-) + 2 nitric oxide + 2 dioxygen -> hydron + NADP(3-) + 2 nitrate  (cytosol)
   Genes: EGPMNBGA_00084

10. nitric oxide dioxygenase, EC 1.14.12.17
   NADH(2-) + 2 nitric oxide + 2 dioxygen -> hydron + NAD(1-) + 2 nitrate  (cytosol)
   Genes: EGPMNBGA_00084

11. oxamate transcarbamoylase, EC 2.1.3.5
   oxalurate + phosphate -> carbamoyl phosphate(2-) + oxamate  (cytosol)

12. 4-(2-Aminoethyl)-1,2-benzenediol:oxygen oxidoreductase(deaminating)(flavin-containing), EC 1.4.3.21, 1.4.3.4, 1.4.9.2
   dopaminium(1+) + H2O + dioxygen -> 3,4-dihydroxyphenylacetaldehyde + hydrogen peroxide + ammonium  (periplasm)
   Genes: GAP

13. Tyramine:oxygen oxidoreductase(deaminating)(flavin-containing) (periplasm), EC 1.4.3.21, 1.4.3.22, 1.4.3.4
   H2O + dioxygen + tyraminium -> (4-hydroxyphenyl)acetaldehyde + hydrogen peroxide + ammonium  (periplasm)
   Genes: GAP

14. Phenethylamine oxidase, EC 1.4.3.21, 1.4.3.22, 1.4.3.4
   H2O + dioxygen + 2-phenylethanaminium -> hydrogen peroxide + ammonium + phenylacetaldehyde  (periplasm)
   Genes: GAP

Subsystem: Nitrogen metabolism